Pathway: RNA degradation - Clostridioides difficile 630Derm
KEGG pathway pdf03018
Organism: Clostridioides difficile 630Derm (Prokaryotes > Bacteria > Clostridia > Clostridioides)
Derived from the reference map by orthology, which does not show that the pathway is active here.
Class: Genetic Information Processing > Folding, sorting and degradation

Genes:
  eno (CD630DERM_31700): Enolase (2-phosphoglycerate dehydratase)(2-phospho-D-glycerate hydro-lyase) [K01689; EC 4.2.1.11]
  pnp (CD630DERM_13180): Polyribonucleotide nucleotidyltransferase [K00962; EC 2.7.7.8]
  rnr (CD630DERM_31640): Ribonuclease R [K12573; EC 3.1.13.1]
  CD630DERM_07610: putative ATP-dependent RNA helicase [K05592; EC 5.6.2.7]
  csdA (CD630DERM_21830): ATP-dependent RNA helicase [K05592; EC 5.6.2.7]
  CD630DERM_08310: putative ATP-dependent RNA helicase [K05592; EC 5.6.2.7]
  recQ (CD630DERM_17010): ATP-dependent DNA helicase [K03654; EC 5.6.2.4]
  rho (CD630DERM_34870): Transcription termination factor Rho [K03628]
  CD630DERM_13290: RNase Y [K18682; EC 3.1.-.-]
  CD630DERM_12890: Ribonuclease J family protein [K12574; EC 3.1.-.-]
  pfkA (CD630DERM_33950): 6-phosphofructokinase (Phosphofructokinase)(Phosphohexokinase) [K00850; EC 2.7.1.11]
  dnaK (CD630DERM_24610): Chaperone protein dnaK (Heat shock protein 70)(Heat shock 70 kDa protein) (HSP70) [K04043]
  groL (CD630DERM_01940): 60 kDa chaperonin (Protein Cpn60) (GroELprotein) [K04077; EC 5.6.1.7]
  hfq (CD630DERM_19740): Hfq-like RNA chaperone [K03666]
